GCF_040093915.1 (pascalaldo/bigg_models_data): Secondary transporters
Organism: an organism or community that the file does not name
9 reactions and 7 genes.
The model file names no subsystems; reactions are grouped by the subsystem or pathway that their identifiers have in BiGG, VMH, KEGG or MetaCyc, so a group may be only a fragment of its pathway.

reaction | equation | compartment | EC | gene rule | PMID
CELBt2 | Cellobiose [extracellular space] + H+ [extracellular space] -> Cellobiose [cytosol] + H+ [cytosol] | several | - | CLOINNGCF_040093915_17635 | -
GALt2_3 | Beta D-Galactose [extracellular space] + H+ [extracellular space] -> Beta D-Galactose [cytosol] + H+ [cytosol] | several | - | CLOINNGCF_040093915_17635 | -
GLCAt2 | Alpha D-glucose [extracellular space] + H+ [extracellular space] -> Alpha D-glucose [cytosol] + H+ [cytosol] | several | - | CLOINNGCF_040093915_17635 | -
MALt3r | H+ [extracellular space] + L-Malate [cytosol] -> H+ [cytosol] + L-Malate [extracellular space] | several | - | CLOINNGCF_040093915_15915 or CLOINNGCF_040093915_16310 | -
NAt6 | H+ [extracellular space] + Sodium [extracellular space] -> H+ [cytosol] + Sodium [cytosol] | several | - | CLOINNGCF_040093915_03920 | -
SBTt2: D sorbitol transport in via proton symport | H+ [extracellular space] + D-Sorbitol [extracellular space] -> H+ [cytosol] + D-Sorbitol [cytosol] | several | - | CLOINNGCF_040093915_17635 | -
XANt3 | Uracil [extracellular space] + Xanthine [extracellular space] -> Uracil [cytosol] + Xanthine [cytosol] | several | - | CLOINNGCF_040093915_02335 | -
r1143: Major Facilitator(MFS) TCDB:2.A.18.6.3 | L-Aspartate [extracellular space] + Sodium [extracellular space] -> L-Aspartate [cytosol] + Sodium [cytosol] | several | - | CLOINNGCF_040093915_18350 | -
r2136: Major Facilitator(MFS) TCDB:2.A.1.14.6 | Sodium [extracellular space] + Phosphate [extracellular space] -> Sodium [cytosol] + Phosphate [cytosol] | several | - | CLOINNGCF_040093915_01275 | -

Genes: CLOINNGCF_040093915_17635, CLOINNGCF_040093915_15915, CLOINNGCF_040093915_16310, CLOINNGCF_040093915_03920, CLOINNGCF_040093915_02335, CLOINNGCF_040093915_18350, CLOINNGCF_040093915_01275